A KEGG organism pathway
Organism: Enterobacter soli (Prokaryotes > Bacteria > Enterobacteria > Enterobacter) (part 2 of 2)
The steps and any description are KEGG's general ones. This genome's genes are matched to them by orthology.

## Further reactions
* L-Glutamyl-tRNA(Glu) <=> (S)-4-Amino-5-oxopentanoate. L-Glutamyl-tRNA(Glu) + NADPH + H+ <=> (S)-4-Amino-5-oxopentanoate + tRNA(Glu) + NADP+ (R04109, EC 1.2.1.70). Catalysed by glutamyl-tRNA reductase: Entas_2444.
* (S)-4-Amino-5-oxopentanoate <=> 5-Aminolevulinate. 5-Aminolevulinate <=> (S)-4-Amino-5-oxopentanoate (R02272, EC 5.4.3.8). Catalysed by glutamate-1-semialdehyde 2,1-aminomutase: Entas_0752.
* 5-Aminolevulinate <=> Porphobilinogen. 2 5-Aminolevulinate <=> Porphobilinogen + 2 H2O (R00036, EC 4.2.1.24). Catalysed by porphobilinogen synthase: Entas_0870.
* Porphobilinogen <=> Hydroxymethylbilane. 4 Porphobilinogen + H2O <=> Hydroxymethylbilane + 4 Ammonia (R00084, EC 2.5.1.61). Catalysed by hydroxymethylbilane synthase: Entas_4270.
* Hydroxymethylbilane <=> Uroporphyrinogen III. Hydroxymethylbilane <=> Uroporphyrinogen III + H2O (R03165, EC 4.2.1.75). Catalysed by uroporphyrinogen-III synthase: Entas_4271.
* Uroporphyrinogen III <=> Precorrin 2. 2 S-Adenosyl-L-methionine + Uroporphyrinogen III <=> 2 S-Adenosyl-L-homocysteine + Precorrin 2 (R03194, EC 2.1.1.107). Catalysed by uroporphyrin-III C-methyltransferase / precorrin-2 dehydrogenase / sirohydrochlorin ferrochelatase: Entas_3472, Entas_4078; uroporphyrin-III C-methyltransferase: Entas_4272.
* Precorrin 2 <=> Sirohydrochlorin. Precorrin 2 + NAD+ <=> Sirohydrochlorin + NADH + H+ (R03947, EC 1.3.1.76). Catalysed by uroporphyrin-III C-methyltransferase / precorrin-2 dehydrogenase / sirohydrochlorin ferrochelatase: Entas_3472, Entas_4078.
* Isocitrate <=> Glyoxylate. Isocitrate <=> Succinate + Glyoxylate (R00479, EC 4.1.3.1). Catalysed by isocitrate/methylisocitrate lyase: Entas_0241.
* 3-Phospho-D-glycerate <=> 3-Phosphonooxypyruvate. 3-Phospho-D-glycerate + NAD+ <=> 3-Phosphonooxypyruvate + NADH + H+ (R01513, EC 1.1.1.95). Catalysed by D-3-phosphoglycerate dehydrogenase / 2-oxoglutarate reductase: Entas_3596.
* Glycerone phosphate <=> Methylglyoxal. Glycerone phosphate <=> Methylglyoxal + Orthophosphate (R01016, EC 4.2.3.3). Catalysed by methylglyoxal synthase: Entas_1468.
* D-Ribose 5-phosphate <=> 5-Phospho-alpha-D-ribose 1-diphosphate. ATP + D-Ribose 5-phosphate <=> AMP + 5-Phospho-alpha-D-ribose 1-diphosphate (R01049, EC 2.7.6.1). Catalysed by ribose-phosphate pyrophosphokinase: Entas_2447.
* L-Serine <=> O-Acetyl-L-serine. L-Serine + Acetyl-CoA <=> O-Acetyl-L-serine + CoA (R00586, EC 2.3.1.30). Catalysed by serine O-acetyltransferase: Entas_0137.
* Hydrogen sulfide + O-Acetyl-L-serine <=> Acetate + L-Cysteine. O-Acetyl-L-serine + Hydrogen sulfide <=> L-Cysteine + Acetate (R00897, EC 2.5.1.47). Catalysed by cysteine synthase: Entas_0947, Entas_3148.
* L-Serine <=> 5,10-Methylenetetrahydromethanopterin. L-Serine + 5,6,7,8-Tetrahydromethanopterin <=> 5,10-Methylenetetrahydromethanopterin + Glycine + H2O (R09099, EC 2.1.2.1). Catalysed by glycine hydroxymethyltransferase: Entas_3265.
* 2-Phospho-D-glycerate <=> 3-Phospho-D-glycerate (R01518, EC 5.4.2.11, 5.4.2.12). Catalysed by 2,3-bisphosphoglycerate-dependent phosphoglycerate mutase: Entas_1227; 2,3-bisphosphoglycerate-independent phosphoglycerate mutase: Entas_0132; 2,3-bisphosphoglycerate-dependent phosphoglycerate mutase: Entas_0602.
* alpha-D-Glucose 6-phosphate <=> beta-D-Fructose 6-phosphate (R02740, EC 5.3.1.9). Catalysed by glucose-6-phosphate isomerase: Entas_0252.
* 4-Hydroxybenzoate <=> Phenol. 4-Hydroxybenzoate <=> Phenol + CO2 (R01238, EC 4.1.1.61). Catalysed by vanillate/4-hydroxybenzoate decarboxylase subunit C: Entas_3456; flavin prenyltransferase: Entas_1524, Entas_3032, Entas_3457, Entas_3565; vanillate/4-hydroxybenzoate decarboxylase subunit D: Entas_3455.
* Formate <=> CO2. Formate + NAD+ <=> H+ + CO2 + NADH (R00519, EC 1.17.1.9). Catalysed by formate dehydrogenase major subunit: Entas_4379, Entas_4380; formate dehydrogenase iron-sulfur subunit: Entas_4381; formate dehydrogenase subunit gamma: Entas_4382.
* S-(Hydroxymethyl)glutathione <=> S-Formylglutathione. S-(Hydroxymethyl)glutathione + NAD+ <=> S-Formylglutathione + NADH + H+ (R06983, EC 1.1.1.284). Catalysed by S-(hydroxymethyl)glutathione dehydrogenase / alcohol dehydrogenase: Entas_2094.
* S-Formylglutathione <=> Formate. S-Formylglutathione + H2O <=> Formate + Glutathione (R00527, EC 3.1.2.12). Catalysed by S-formylglutathione hydrolase: Entas_2922.
* D-Gluconic acid <=> 6-Phospho-D-gluconate. ATP + D-Gluconic acid <=> ADP + 6-Phospho-D-gluconate (R01737, EC 2.7.1.12). Catalysed by gluconokinase: Entas_0643, Entas_4135.
* D-Gluconic acid <=> 2-Keto-D-gluconic acid. D-Gluconic acid + NADP+ <=> 2-Keto-D-gluconic acid + NADPH + H+ (R01739, EC 1.1.1.215). Catalysed by glyoxylate/hydroxypyruvate/2-ketogluconate reductase: Entas_0190.
* 2-Dehydro-3-deoxy-D-gluconate <=> (4S)-4,6-Dihydroxy-2,5-dioxohexanoate. 2-Dehydro-3-deoxy-D-gluconate + NAD+ <=> (4S)-4,6-Dihydroxy-2,5-dioxohexanoate + NADH + H+ (R01542, EC 1.1.1.127). Catalysed by 2-dehydro-3-deoxy-D-gluconate 5-dehydrogenase: Entas_1734, Entas_3545.
* L-Aspartate 4-semialdehyde <=> (2S,4S)-4-Hydroxy-2,3,4,5-tetrahydrodipicolinate. L-Aspartate 4-semialdehyde + Pyruvate <=> (2S,4S)-4-Hydroxy-2,3,4,5-tetrahydrodipicolinate + H2O (R10147, EC 4.3.3.7). Catalysed by 4-hydroxy-tetrahydrodipicolinate synthase: Entas_1529, Entas_2144, Entas_2254, Entas_3187.
* L-2,4-Diaminobutanoate <=> 1,3-Diaminopropane. L-2,4-Diaminobutanoate <=> 1,3-Diaminopropane + CO2 (R07650, EC 4.1.1.86). Catalysed by L-2,4-diaminobutyrate decarboxylase: Entas_2874, Entas_4601.
* 2-Oxohept-3-enedioate <=> 2,4-Dihydroxyhept-2-enedioate. 2-Oxohept-3-enedioate + H2O <=> 2,4-Dihydroxyhept-2-enedioate (R04132, EC 4.2.1.-). Catalysed by 2-oxo-hept-3-ene-1,7-dioate hydratase: Entas_0532.
* 3-Hydroxypimeloyl-CoA <=> 3-Oxopimeloyl-CoA. 3-Hydroxypimeloyl-CoA + NAD+ <=> 3-Oxopimeloyl-CoA + NADH + H+ (R05305, EC 1.1.1.35). Catalysed by 3-hydroxyacyl-CoA dehydrogenase / enoyl-CoA hydratase / 3-hydroxybutyryl-CoA epimerase: Entas_3054; 3-hydroxyacyl-CoA dehydrogenase / enoyl-CoA hydratase / 3-hydroxybutyryl-CoA epimerase / enoyl-CoA isomerase: Entas_4232.
* 3-Oxopimeloyl-CoA <=> Glutaryl-CoA. 3-Oxopimeloyl-CoA + CoA <=> Glutaryl-CoA + Acetyl-CoA (R05586, EC 2.3.1.16). Catalysed by acetyl-CoA acyltransferase: Entas_3055, Entas_4233.
* 5-Hydroxyisourate <=> 5-Hydroxy-2-oxo-4-ureido-2,5-dihydro-1H-imidazole-5-carboxylate. 5-Hydroxyisourate + H2O <=> 5-Hydroxy-2-oxo-4-ureido-2,5-dihydro-1H-imidazole-5-carboxylate (R06601, EC 3.5.2.17). Catalysed by 5-hydroxyisourate hydrolase: Entas_0077, Entas_1496.
* (S)-Allantoin <=> Allantoate. (S)-Allantoin + H2O <=> Allantoate (R02425, EC 3.5.2.5). Catalysed by allantoinase: Entas_1501.
* Urea <=> HCO3- + Ammonia. Urea + 2 H2O <=> HCO3- + 2 Ammonia (R13420, EC 3.5.1.5). Catalysed by urease subunit alpha: Entas_3738; urease subunit beta: Entas_3737; urease subunit gamma: Entas_3736.
* Ammonia <=> L-Glutamine. ATP + L-Glutamate + Ammonia <=> ADP + Orthophosphate + L-Glutamine (R00253, EC 6.3.1.2). Catalysed by glutamine synthetase: Entas_4401.
* Allantoate <=> (S)-Ureidoglycine. Allantoate + H2O <=> (S)-Ureidoglycine + Ammonia + CO2 (R02423, EC 3.5.3.9). Catalysed by allantoate deiminase: Entas_1512.
* (S)-Allantoin <=> (R)(-)-Allantoin (R03925, EC 5.1.99.3). Catalysed by allantoin racemase: Entas_1500.
* Urate <=> 5-Hydroxyisourate. Urate + NADH + H+ + Oxygen <=> 5-Hydroxyisourate + NAD+ + H2O (R09514, EC 1.14.13.113). Catalysed by FAD-dependent urate hydroxylase: Entas_1494.
* Dimethyl sulfide <=> Dimethyl sulfoxide. Dimethyl sulfide + Menaquinone + H2O <=> Dimethyl sulfoxide + Menaquinol (R09501, EC 1.8.5.3). Catalysed by anaerobic dimethyl sulfoxide reductase subunit A: Entas_1405; anaerobic dimethyl sulfoxide reductase subunit B: Entas_1406, Entas_1999; anaerobic dimethyl sulfoxide reductase subunit C: Entas_1407.
* Acrylic acid <=> Acrylamide. Acrylic acid + Ammonia <=> Acrylamide + H2O (R05551, EC 3.5.1.4). Catalysed by amidase: Entas_2483.
* 3'-Phosphoadenylyl sulfate <=> Adenylyl sulfate. 3'-Phosphoadenylyl sulfate + H2O <=> Adenylyl sulfate + Orthophosphate (R00508, EC 3.1.3.7). Catalysed by 3'(2'), 5'-bisphosphate nucleotidase: Entas_0430.
* O-Succinyl-L-homoserine + Hydrogen sulfide <=> L-Homocysteine + Succinate (R01288, EC 2.5.1.48). Catalysed by cystathionine gamma-synthase: Entas_4330.
* 3-Oxoadipate <=> 3-Oxoadipyl-CoA. Succinyl-CoA + 3-Oxoadipate <=> Succinate + 3-Oxoadipyl-CoA (R02990, EC 2.8.3.6). Catalysed by 3-oxoadipate CoA-transferase, alpha subunit: Entas_2473; 3-oxoadipate CoA-transferase, beta subunit: Entas_2472.
* Thiosulfate <=> Sulfite. Thiosulfate + Cyanide ion <=> Sulfite + Thiocyanate (R01931, EC 2.8.1.1). Catalysed by thiosulfate/3-mercaptopyruvate sulfurtransferase: Entas_3246; thiosulfate sulfurtransferase: Entas_4124.
* Carbamoyl phosphate <=> Ammonia + CO2. ATP + Ammonia + HCO3- <=> ADP + Carbamoyl phosphate + H2O (R00150, EC 2.7.2.2). Catalysed by carbamate kinase: Entas_0475, Entas_3371.
* D-Glucose 1-phosphate <=> UDP-glucose. UTP + D-Glucose 1-phosphate <=> Diphosphate + UDP-glucose (R00289, EC 2.7.7.9). Catalysed by UTP--glucose-1-phosphate uridylyltransferase: Entas_2412, Entas_2809.
* UDP-glucose <=> UDP-glucuronate. UDP-glucose + H2O + 2 NAD+ <=> UDP-glucuronate + 2 NADH + 2 H+ (R00286, EC 1.1.1.22). Catalysed by UDPglucose 6-dehydrogenase: Entas_2796.
* O-Phospho-L-serine <=> L-Serine. O-Phospho-L-serine + H2O <=> L-Serine + Orthophosphate (R00582, EC 3.1.3.3). Catalysed by phosphoserine phosphatase: Entas_0593.
* (R)-Lactate <=> Pyruvate. (R)-Lactate + NAD+ <=> Pyruvate + NADH + H+ (R00704, EC 1.1.1.28). Catalysed by D-lactate dehydrogenase (quinone): Entas_2895; D-lactate dehydrogenase: Entas_2017.
* Ethanol <=> Acetaldehyde. Ethanol + NADP+ <=> Acetaldehyde + NADPH + H+ (R00746, EC 1.1.1.2). Catalysed by alcohol/geraniol dehydrogenase (NADP+): Entas_3903; alcohol dehydrogenase (NADP+): Entas_2199.
* Ethanol <=> Acetaldehyde. Ethanol + NAD+ <=> Acetaldehyde + NADH + H+ (R00754, EC 1.1.1.1). Catalysed by alcohol dehydrogenase: Entas_4369; S-(hydroxymethyl)glutathione dehydrogenase / alcohol dehydrogenase: Entas_2094; acetaldehyde dehydrogenase / alcohol dehydrogenase: Entas_2409; alcohol dehydrogenase, propanol-preferring: Entas_2206; alcohol dehydrogenase: Entas_4369, Entas_0151.
* D-Fructose 1-phosphate <=> Glycerone phosphate. D-Fructose 1-phosphate <=> Glycerone phosphate + D-Glyceraldehyde (R02568, EC 4.1.2.13). Catalysed by fructose-bisphosphate aldolase, class II: Entas_0319, Entas_3602; fructose-bisphosphate aldolase, class I: Entas_2865.
* D-Glucose 1-phosphate <=> alpha-D-Glucose. D-Glucose 1-phosphate + H2O <=> alpha-D-Glucose + Orthophosphate (R00947, EC 3.1.3.10). Catalysed by glucose-1-phosphatase: Entas_1539; glucose-1-phosphatase: Entas_4390.
* alpha-D-Glucose <=> beta-D-Glucose (R01602, EC 5.1.3.3). Catalysed by aldose 1-epimerase: Entas_1228.
* beta-D-Glucose <=> beta-D-Glucose 6-phosphate. ATP + beta-D-Glucose <=> ADP + beta-D-Glucose 6-phosphate (R01600, EC 2.7.1.2). Catalysed by glucokinase: Entas_3127.
* alpha-D-Glucose <=> alpha-D-Glucose 6-phosphate. ATP + alpha-D-Glucose <=> ADP + alpha-D-Glucose 6-phosphate (R01786, EC 2.7.1.2). Catalysed by glucokinase: Entas_3127.
* D-Glucose 1-phosphate <=> alpha-D-Glucose 6-phosphate (R00959, EC 5.4.2.2). Catalysed by phosphoglucomutase: Entas_1183.
* Butanal <=> Butanoyl-CoA. Butanal + CoA + NAD+ <=> Butanoyl-CoA + NADH + H+ (R01172, EC 1.2.1.10). Catalysed by acetaldehyde dehydrogenase / alcohol dehydrogenase: Entas_2409.
* myo-Inositol <=> 2,4,6/3,5-Pentahydroxycyclohexanone. myo-Inositol + NAD+ <=> 2,4,6/3,5-Pentahydroxycyclohexanone + NADH + H+ (R01183, EC 1.1.1.18). Catalysed by myo-inositol 2-dehydrogenase / D-chiro-inositol 1-dehydrogenase: Entas_3221.
* 2,4,6/3,5-Pentahydroxycyclohexanone <=> 3D-3,5/4-Trihydroxycyclohexane-1,2-dione. 2,4,6/3,5-Pentahydroxycyclohexanone <=> 3D-3,5/4-Trihydroxycyclohexane-1,2-dione + H2O (R02782, EC 4.2.1.44). Catalysed by inosose dehydratase: Entas_3215.
* 3D-3,5/4-Trihydroxycyclohexane-1,2-dione <=> 5-Deoxy-D-glucuronate. 3D-3,5/4-Trihydroxycyclohexane-1,2-dione + H2O <=> 5-Deoxy-D-glucuronate (R08603, EC 3.7.1.22). Catalysed by 3D-(3,5/4)-trihydroxycyclohexane-1,2-dione acylhydrolase (decyclizing): Entas_3222.
* 5-Deoxy-D-glucuronate <=> 2-Deoxy-5-keto-D-gluconic acid (R08503, EC 5.3.1.30). Catalysed by 5-deoxy-glucuronate isomerase: Entas_3214.
* 2-Deoxy-5-keto-D-gluconic acid <=> 2-Deoxy-5-keto-D-gluconic acid 6-phosphate. 2-Deoxy-5-keto-D-gluconic acid + ATP <=> 2-Deoxy-5-keto-D-gluconic acid 6-phosphate + ADP (R05661, EC 2.7.1.92). Catalysed by 5-dehydro-2-deoxygluconokinase: Entas_3216.
* Benzoyl phosphate <=> Benzoate. Benzoyl phosphate + H2O <=> Benzoate + Orthophosphate (R01421, EC 3.6.1.7). Catalysed by acylphosphatase: Entas_1473.
* D-Glucuronate <=> D-Fructuronate (R01482, EC 5.3.1.12). Catalysed by glucuronate isomerase: Entas_3772.
* Pyridoxine <=> Pyridoxal. Pyridoxine + NADP+ <=> Pyridoxal + NADPH + H+ (R01708, EC 1.1.1.65). Catalysed by pyridoxine 4-dehydrogenase: Entas_1880.
* Pyridoxamine <=> Pyridoxal. Pyridoxamine + H2O + Oxygen <=> Pyridoxal + Ammonia + Hydrogen peroxide (R01710, EC 1.4.3.5). Catalysed by pyridoxamine 5'-phosphate oxidase: Entas_1831.
* Pyridoxine <=> Pyridoxal. Pyridoxine + Oxygen <=> Pyridoxal + Hydrogen peroxide (R01711, EC 1.4.3.5). Catalysed by pyridoxamine 5'-phosphate oxidase: Entas_1831.
* L-Homoserine <=> O-Phospho-L-homoserine. ATP + L-Homoserine <=> ADP + O-Phospho-L-homoserine (R01771, EC 2.7.1.39). Catalysed by homoserine kinase: Entas_0612.
* O-Phospho-L-homoserine <=> L-Threonine. O-Phospho-L-homoserine + H2O <=> L-Threonine + Orthophosphate (R01466, EC 4.2.3.1). Catalysed by threonine synthase: Entas_0613.
* L-Threonine <=> Glycine. L-Threonine <=> Glycine + Acetaldehyde (R00751, EC 4.1.2.48). Catalysed by threonine aldolase: Entas_1380.
* L-Homoserine <=> L-Aspartate 4-semialdehyde. L-Homoserine + NAD+ <=> L-Aspartate 4-semialdehyde + NADH + H+ (R01773, EC 1.1.1.3). Catalysed by bifunctional aspartokinase / homoserine dehydrogenase 1: Entas_0611; bifunctional aspartokinase / homoserine dehydrogenase 2: Entas_4329.
* L-Homoserine <=> L-Aspartate 4-semialdehyde. L-Homoserine + NADP+ <=> L-Aspartate 4-semialdehyde + NADPH + H+ (R01775, EC 1.1.1.3). Catalysed by bifunctional aspartokinase / homoserine dehydrogenase 1: Entas_0611; bifunctional aspartokinase / homoserine dehydrogenase 2: Entas_4329.
* L-Homoserine <=> O-Succinyl-L-homoserine. Succinyl-CoA + L-Homoserine <=> CoA + O-Succinyl-L-homoserine (R01777, EC 2.3.1.46). Catalysed by homoserine O-succinyltransferase/O-acetyltransferase: Entas_0239.
* Pectin <=> Pectate. Pectin + n H2O <=> n Methanol + Pectate (R02362, EC 3.1.1.11). Catalysed by pectinesterase: Entas_1240.
* Pectate <=> 4-(4-Deoxy-alpha-D-gluc-4-enuronosyl)-D-galacturonate. Pectate <=> 4-(4-Deoxy-alpha-D-gluc-4-enuronosyl)-D-galacturonate + Pectate (R02361, EC 4.2.2.9). Catalysed by pectate disaccharide-lyase: Entas_4441.
* 4-(4-Deoxy-alpha-D-gluc-4-enuronosyl)-D-galacturonate <=> 5-Dehydro-4-deoxy-D-glucuronate. 4-(4-Deoxy-alpha-D-gluc-4-enuronosyl)-D-galacturonate <=> 2 5-Dehydro-4-deoxy-D-glucuronate (R04382, EC 4.2.2.6). Catalysed by oligogalacturonide lyase: Entas_3543, Entas_3547.
* L-Rhamnose <=> L-Rhamnulose (R02437, EC 5.3.1.14). Catalysed by L-rhamnose isomerase: Entas_4364.
* L-Rhamnulose <=> L-Rhamnulose 1-phosphate. ATP + L-Rhamnulose <=> ADP + L-Rhamnulose 1-phosphate (R03014, EC 2.7.1.5). Catalysed by rhamnulokinase: Entas_4363.
* L-Rhamnulose 1-phosphate <=> (S)-Lactaldehyde + Glycerone phosphate. L-Rhamnulose 1-phosphate <=> Glycerone phosphate + (S)-Lactaldehyde (R02263, EC 4.1.2.19). Catalysed by rhamnulose-1-phosphate aldolase: Entas_3341.
* (S)-Lactaldehyde <=> (S)-Lactate. (S)-Lactaldehyde + NAD+ + H2O <=> (S)-Lactate + NADH + H+ (R01446, EC 1.2.1.22). Catalysed by lactaldehyde dehydrogenase / glycolaldehyde dehydrogenase: Entas_2086.
* (S)-Lactate <=> Pyruvate. (S)-Lactate + NAD+ <=> Pyruvate + NADH + H+ (R00703, EC 1.1.1.27). Catalysed by L-lactate dehydrogenase: Entas_2149.
* D-Mannonate <=> D-Fructuronate. D-Mannonate + NAD+ <=> D-Fructuronate + NADH + H+ (R02454, EC 1.1.1.57). Catalysed by fructuronate reductase: Entas_2009.
* 4-Hydroxyphenylacetate <=> 3,4-Dihydroxyphenylacetate. 4-Hydroxyphenylacetate + Oxygen + NADH + H+ <=> 3,4-Dihydroxyphenylacetate + NAD+ + H2O (R02698, EC 1.14.14.9). Catalysed by 4-hydroxyphenylacetate 3-monooxygenase: Entas_0528; flavin reductase (NADH): Entas_0527.
* N-Succinyl-LL-2,6-diaminoheptanedioate <=> LL-2,6-Diaminoheptanedioate. N-Succinyl-LL-2,6-diaminoheptanedioate + H2O <=> Succinate + LL-2,6-Diaminoheptanedioate (R02734, EC 3.5.1.18). Catalysed by succinyl-diaminopimelate desuccinylase: Entas_3180.
* LL-2,6-Diaminoheptanedioate <=> meso-2,6-Diaminoheptanedioate (R02735, EC 5.1.1.7). Catalysed by diaminopimelate epimerase: Entas_4266.
* meso-2,6-Diaminoheptanedioate <=> L-Lysine. meso-2,6-Diaminoheptanedioate <=> L-Lysine + CO2 (R00451, EC 4.1.1.20). Catalysed by diaminopimelate decarboxylase: Entas_3531.
* Oxamate + Carbamoyl phosphate <=> Oxalureate. Carbamoyl phosphate + Oxamate <=> Orthophosphate + Oxalureate (R02937, EC 2.1.3.5). Catalysed by oxamate carbamoyltransferase: Entas_1503.
* D-Fructose <=> D-Fructose 1-phosphate. Protein N(pi)-phospho-L-histidine + D-Fructose <=> Protein histidine + D-Fructose 1-phosphate (R03232, EC 2.7.1.202). Catalysed by fructose PTS system EIIBC or EIIC component: Entas_2932.
* 2-Carboxy-2,5-dihydro-5-oxofuran-2-acetate <=> 2-Oxo-2,3-dihydrofuran-5-acetate. 2-Carboxy-2,5-dihydro-5-oxofuran-2-acetate <=> 2-Oxo-2,3-dihydrofuran-5-acetate + CO2 (R03470, EC 4.1.1.44). Catalysed by 4-carboxymuconolactone decarboxylase: Entas_2453.
* D-Allose <=> D-Allose 6-phosphate. ATP + D-Allose <=> ADP + D-Allose 6-phosphate (R03576, EC 2.7.1.55). Catalysed by allose kinase: Entas_0325.
* D-Allose 6-phosphate <=> D-Allulose 6-phosphate (R09030, EC 5.3.1.6). Catalysed by ribose 5-phosphate isomerase B: Entas_0331.
* D-Allulose 6-phosphate <=> D-Fructose 6-phosphate (R09031, EC 5.1.3.-). Catalysed by D-allulose-6-phosphate 3-epimerase: Entas_0326.
* Geraniol <=> Geranial. Geraniol + NADP+ <=> Geranial + NADPH + H+ (R03581, EC 1.1.1.183). Catalysed by alcohol/geraniol dehydrogenase (NADP+): Entas_3903.
* 7-Methyl-3-oxo-6-octenoyl-CoA <=> 5-Methylhex-4-enoyl-CoA + Acetyl-CoA. 7-Methyl-3-oxo-6-octenoyl-CoA + CoA <=> 5-Methylhex-4-enoyl-CoA + Acetyl-CoA (R08091, EC 2.3.1.16). Catalysed by acetyl-CoA acyltransferase: Entas_3055, Entas_4233.
* (2E)-5-Methylhexa-2,4-dienoyl-CoA <=> 3-Hydroxy-5-methylhex-4-enoyl-CoA. (2E)-5-Methylhexa-2,4-dienoyl-CoA + H2O <=> 3-Hydroxy-5-methylhex-4-enoyl-CoA (R08093, EC 4.2.1.17). Catalysed by enoyl-CoA hydratase: Entas_2031; 3-hydroxyacyl-CoA dehydrogenase / enoyl-CoA hydratase / 3-hydroxybutyryl-CoA epimerase: Entas_3054; 3-hydroxyacyl-CoA dehydrogenase / enoyl-CoA hydratase / 3-hydroxybutyryl-CoA epimerase / enoyl-CoA isomerase: Entas_4232.
* 3-Hydroxy-5-methylhex-4-enoyl-CoA <=> 5-Methyl-3-oxo-4-hexenoyl-CoA. 3-Hydroxy-5-methylhex-4-enoyl-CoA + NAD+ <=> 5-Methyl-3-oxo-4-hexenoyl-CoA + NADH + H+ (R08094, EC 1.1.1.35). Catalysed by 3-hydroxyacyl-CoA dehydrogenase / enoyl-CoA hydratase / 3-hydroxybutyryl-CoA epimerase: Entas_3054; 3-hydroxyacyl-CoA dehydrogenase / enoyl-CoA hydratase / 3-hydroxybutyryl-CoA epimerase / enoyl-CoA isomerase: Entas_4232.
* 5-Methyl-3-oxo-4-hexenoyl-CoA <=> 3-Methylcrotonyl-CoA. 5-Methyl-3-oxo-4-hexenoyl-CoA + CoA <=> 3-Methylcrotonyl-CoA + Acetyl-CoA (R08095, EC 2.3.1.16). Catalysed by acetyl-CoA acyltransferase: Entas_3055, Entas_4233.
* 2-Aminoethylphosphonate <=> Phosphonoacetaldehyde. 2-Aminoethylphosphonate + Pyruvate <=> Phosphonoacetaldehyde + L-Alanine (R04152, EC 2.6.1.37). Catalysed by 2-aminoethylphosphonate-pyruvate transaminase: Entas_0045.
* O-Phospho-L-serine <=> 3-Phosphonooxypyruvate. O-Phospho-L-serine + 2-Oxoglutarate <=> 3-Phosphonooxypyruvate + L-Glutamate (R04173, EC 2.6.1.52). Catalysed by phosphoserine aminotransferase: Entas_1415.
* 2,3,4,5-Tetrahydrodipicolinate <=> (2S,4S)-4-Hydroxy-2,3,4,5-tetrahydrodipicolinate. 2,3,4,5-Tetrahydrodipicolinate + NAD+ + H2O <=> (2S,4S)-4-Hydroxy-2,3,4,5-tetrahydrodipicolinate + NADH + H+ (R04198, EC 1.17.1.8). Catalysed by 4-hydroxy-tetrahydrodipicolinate reductase: Entas_0638.
* 2,3,4,5-Tetrahydrodipicolinate <=> (2S,4S)-4-Hydroxy-2,3,4,5-tetrahydrodipicolinate. 2,3,4,5-Tetrahydrodipicolinate + NADP+ + H2O <=> (2S,4S)-4-Hydroxy-2,3,4,5-tetrahydrodipicolinate + NADPH + H+ (R04199, EC 1.17.1.8). Catalysed by 4-hydroxy-tetrahydrodipicolinate reductase: Entas_0638.
* 3-Chloro-cis,cis-muconate <=> Protoanemonin. 3-Chloro-cis,cis-muconate <=> Protoanemonin + Hydrochloric acid + CO2 (R05390, EC 5.5.1.1). Catalysed by muconate cycloisomerase: Entas_2470.
* Protoanemonin <=> cis-Acetylacrylate. Protoanemonin + H2O <=> cis-Acetylacrylate (R05510, EC 3.1.1.45). Catalysed by carboxymethylenebutenolidase: Entas_3673, Entas_4246.
* 2,3,4,5-Tetrahydrodipicolinate <=> N-Succinyl-2-L-amino-6-oxoheptanedioate. Succinyl-CoA + 2,3,4,5-Tetrahydrodipicolinate + H2O <=> CoA + N-Succinyl-2-L-amino-6-oxoheptanedioate (R04365, EC 2.3.1.117). Catalysed by 2,3,4,5-tetrahydropyridine-2,6-dicarboxylate N-succinyltransferase: Entas_0762.
* N-Succinyl-LL-2,6-diaminoheptanedioate <=> N-Succinyl-2-L-amino-6-oxoheptanedioate. N-Succinyl-LL-2,6-diaminoheptanedioate + 2-Oxoglutarate <=> N-Succinyl-2-L-amino-6-oxoheptanedioate + L-Glutamate (R04475, EC 2.6.1.17). Catalysed by acetylornithine/N-succinyldiaminopimelate aminotransferase: Entas_4068.
* cis-4-Carboxymethylenebut-2-en-4-olide <=> 2-Maleylacetate. cis-4-Carboxymethylenebut-2-en-4-olide + H2O <=> 2-Maleylacetate (R03893, EC 3.1.1.45). Catalysed by carboxymethylenebutenolidase: Entas_3673, Entas_4246.
* Chloroacetaldehyde <=> Chloroacetic acid. Chloroacetaldehyde + NAD+ + H2O <=> Chloroacetic acid + NADH + H+ (R05286, EC 1.2.1.3). Catalysed by aldehyde dehydrogenase (NAD+): Entas_0509.
* 4-Methylmuconolactone <=> 3-Methyl-cis,cis-hexadienedioate (R05300, EC 5.5.1.1). Catalysed by muconate cycloisomerase: Entas_2470.
* trans-3-Chloro-2-propene-1-ol <=> trans-3-Chloroallyl aldehyde. trans-3-Chloro-2-propene-1-ol + NAD+ <=> trans-3-Chloroallyl aldehyde + NADH + H+ (R05233, EC 1.1.1.1). Catalysed by alcohol dehydrogenase: Entas_4369; S-(hydroxymethyl)glutathione dehydrogenase / alcohol dehydrogenase: Entas_2094; acetaldehyde dehydrogenase / alcohol dehydrogenase: Entas_2409; alcohol dehydrogenase, propanol-preferring: Entas_2206; alcohol dehydrogenase: Entas_4369, Entas_0151.
* trans-3-Chloroallyl aldehyde <=> trans-3-Chloroacrylic acid. trans-3-Chloroallyl aldehyde + H2O <=> trans-3-Chloroacrylic acid + 2 H+ (R05237, EC 1.2.1.3). Catalysed by aldehyde dehydrogenase (NAD+): Entas_0509.
* cis-3-Chloro-2-propene-1-ol <=> cis-3-Chloroallyl aldehyde. cis-3-Chloro-2-propene-1-ol + NAD+ <=> cis-3-Chloroallyl aldehyde + NADH + H+ (R05234, EC 1.1.1.1). Catalysed by alcohol dehydrogenase: Entas_4369; S-(hydroxymethyl)glutathione dehydrogenase / alcohol dehydrogenase: Entas_2094; acetaldehyde dehydrogenase / alcohol dehydrogenase: Entas_2409; alcohol dehydrogenase, propanol-preferring: Entas_2206; alcohol dehydrogenase: Entas_4369, Entas_0151.
* cis-3-Chloroallyl aldehyde <=> cis-3-Chloroacrylic acid. cis-3-Chloroallyl aldehyde + H2O <=> cis-3-Chloroacrylic acid + 2 H+ (R05238, EC 1.2.1.3). Catalysed by aldehyde dehydrogenase (NAD+): Entas_0509.
* Phenylacetaldehyde <=> Phenylacetic acid. Phenylacetaldehyde + NAD+ + H2O <=> Phenylacetic acid + NADH + H+ (R02536, EC 1.2.1.39). Catalysed by phenylacetaldehyde dehydrogenase: Entas_2022.
* Benzoylacetyl-CoA <=> Benzoyl-CoA. Benzoylacetyl-CoA + CoA <=> Benzoyl-CoA + Acetyl-CoA (R05506, EC 2.3.1.16). Catalysed by acetyl-CoA acyltransferase: Entas_3055, Entas_4233.
* 4-Chlorocatechol <=> 3-Chloro-cis,cis-muconate. 4-Chlorocatechol + Oxygen <=> 3-Chloro-cis,cis-muconate (R04258, EC 1.13.11.1). Catalysed by catechol 1,2-dioxygenase: Entas_2468.
* cis-2-Chloro-4-carboxymethylenebut-2-en-1,4-olide <=> 2-Chloromaleylacetate. cis-2-Chloro-4-carboxymethylenebut-2-en-1,4-olide + H2O <=> 2-Chloromaleylacetate (R05511, EC 3.1.1.45). Catalysed by carboxymethylenebutenolidase: Entas_3673, Entas_4246.
* trans-4-Carboxymethylenebut-2-en-4-olide <=> 2-Maleylacetate. trans-4-Carboxymethylenebut-2-en-4-olide + H2O <=> 2-Maleylacetate (R06838, EC 3.1.1.45). Catalysed by carboxymethylenebutenolidase: Entas_3673, Entas_4246.
* Urea-1-carboxylate <=> CO2. Urea-1-carboxylate + H2O <=> 2 CO2 + 2 Ammonia (R00005, EC 3.5.1.54). Catalysed by allophanate hydrolase: Entas_1996.
* D-Mannonate <=> 2-Dehydro-3-deoxy-D-gluconate. D-Mannonate <=> 2-Dehydro-3-deoxy-D-gluconate + H2O (R05606, EC 4.2.1.8). Catalysed by mannonate dehydratase: Entas_2938; mannonate dehydratase: Entas_2006.
* 2,5-Dichloro-carboxymethylenebut-2-en-4-olide <=> 2,5-Dichloro-4-oxohex-2-enedioate. 2,5-Dichloro-carboxymethylenebut-2-en-4-olide + H2O <=> 2,5-Dichloro-4-oxohex-2-enedioate (R06835, EC 3.1.1.45). Catalysed by carboxymethylenebutenolidase: Entas_3673, Entas_4246.
* 1-Hydroxymethylnaphthalene <=> 1-Naphthaldehyde. 1-Hydroxymethylnaphthalene + NAD+ <=> 1-Naphthaldehyde + NADH + H+ (R06917, EC 1.1.1.1). Catalysed by alcohol dehydrogenase: Entas_4369; S-(hydroxymethyl)glutathione dehydrogenase / alcohol dehydrogenase: Entas_2094; acetaldehyde dehydrogenase / alcohol dehydrogenase: Entas_2409; alcohol dehydrogenase, propanol-preferring: Entas_2206; alcohol dehydrogenase: Entas_4369, Entas_0151.
* (2-Naphthyl)methanol <=> 2-Naphthaldehyde. (2-Naphthyl)methanol + NAD+ <=> 2-Naphthaldehyde + NADH + H+ (R06927, EC 1.1.1.1). Catalysed by alcohol dehydrogenase: Entas_4369; S-(hydroxymethyl)glutathione dehydrogenase / alcohol dehydrogenase: Entas_2094; acetaldehyde dehydrogenase / alcohol dehydrogenase: Entas_2409; alcohol dehydrogenase, propanol-preferring: Entas_2206; alcohol dehydrogenase: Entas_4369, Entas_0151.
* 2-Phenylacetamide <=> Phenylacetic acid. 2-Phenylacetamide + H2O <=> Phenylacetic acid + Ammonia (R02540, EC 3.5.1.4). Catalysed by amidase: Entas_2483.
* Benzamide <=> Benzoate. Benzamide + H2O <=> Benzoate + Ammonia (R05590, EC 3.5.1.4). Catalysed by amidase: Entas_2483.
* Trinitrotoluene <=> 4-Hydroxylamino-2,6-dinitrotoluene. Trinitrotoluene + 2 NADPH + 2 H+ <=> 4-Hydroxylamino-2,6-dinitrotoluene + 2 NADP+ + H2O (R08014, EC 1.-.-.-). Catalysed by nitroreductase: Entas_1337; nitroreductase / dihydropteridine reductase: Entas_1046; N-ethylmaleimide reductase: Entas_1817.
* Trinitrotoluene <=> 4-Hydroxylamino-2,6-dinitrotoluene. Trinitrotoluene + 2 NADH + 2 H+ <=> 4-Hydroxylamino-2,6-dinitrotoluene + 2 NAD+ + H2O (R08017, EC 1.-.-.-). Catalysed by nitroreductase: Entas_1337; nitroreductase / dihydropteridine reductase: Entas_1046; N-ethylmaleimide reductase: Entas_1817.
* Trinitrotoluene <=> 2-Hydroxylamino-4,6-dinitrotoluene. Trinitrotoluene + 2 NADH + 2 H+ <=> 2-Hydroxylamino-4,6-dinitrotoluene + 2 NAD+ + H2O (R08042, EC 1.-.-.-). Catalysed by nitroreductase: Entas_1337; nitroreductase / dihydropteridine reductase: Entas_1046; N-ethylmaleimide reductase: Entas_1817.
* Nerol <=> cis-Citral. Nerol + NADP+ <=> cis-Citral + NADPH + H+ (R08083, EC 1.1.1.183). Catalysed by alcohol/geraniol dehydrogenase (NADP+): Entas_3903.
* 3-Fluorocatechol <=> 2-Fluoro-cis,cis-muconate. 3-Fluorocatechol + Oxygen <=> 2-Fluoro-cis,cis-muconate (R08114, EC 1.13.11.1). Catalysed by catechol 1,2-dioxygenase: Entas_2468.
* 5-Fluoromuconolactone <=> 2-Maleylacetate. 5-Fluoromuconolactone + H2O <=> 2-Maleylacetate + Hydrofluoric acid (R08120, EC 3.1.1.45). Catalysed by carboxymethylenebutenolidase: Entas_3673, Entas_4246.
* 4-Fluorocatechol <=> 3-Fluoro-cis,cis-muconate. 4-Fluorocatechol + Oxygen <=> 3-Fluoro-cis,cis-muconate (R08115, EC 1.13.11.1). Catalysed by catechol 1,2-dioxygenase: Entas_2468.
* 3-Fluoro-cis,cis-muconate <=> 4-Fluoromuconolactone (R08116, EC 5.5.1.1). Catalysed by muconate cycloisomerase: Entas_2470.
* 4-Fluoromuconolactone <=> 2-Maleylacetate. 4-Fluoromuconolactone + H2O <=> 2-Maleylacetate + Hydrofluoric acid (R08121, EC 3.1.1.45). Catalysed by carboxymethylenebutenolidase: Entas_3673, Entas_4246.
* Tetrachlorocatechol <=> Tetrachloro-cis,cis-muconate. Tetrachlorocatechol + Oxygen <=> Tetrachloro-cis,cis-muconate (R09134, EC 1.13.11.1). Catalysed by catechol 1,2-dioxygenase: Entas_2468.
* 2,3,5-Trichlorodienelactone <=> 2,3,5-Trichloromaleylacetate. 2,3,5-Trichlorodienelactone + H2O <=> 2,3,5-Trichloromaleylacetate (R09136, EC 3.1.1.45). Catalysed by carboxymethylenebutenolidase: Entas_3673, Entas_4246.
* 3-Chloro-2-methyldienelactone <=> 3-Chloro-2-methylmaleylacetate. 3-Chloro-2-methyldienelactone + H2O <=> 3-Chloro-2-methylmaleylacetate (R09220, EC 3.1.1.45). Catalysed by carboxymethylenebutenolidase: Entas_3673, Entas_4246.
* 2-Chloro-5-methyl-cis-dienelactone <=> 2-Chloro-5-methylmaleylacetate. 2-Chloro-5-methyl-cis-dienelactone + H2O <=> 2-Chloro-5-methylmaleylacetate (R09222, EC 3.1.1.45). Catalysed by carboxymethylenebutenolidase: Entas_3673, Entas_4246.
* Gallate <=> 1,2,3-Trihydroxybenzene. Gallate <=> 1,2,3-Trihydroxybenzene + CO2 (R03247, EC 4.1.1.59). Catalysed by gallate decarboxylase subunit C: Entas_3564.
* 1D-chiro-Inositol <=> 1-Keto-D-chiro-inositol. 1D-chiro-Inositol + NAD+ <=> 1-Keto-D-chiro-inositol + NADH + H+ (R09951, EC 1.1.1.369). Catalysed by myo-inositol 2-dehydrogenase / D-chiro-inositol 1-dehydrogenase: Entas_3221.
* Methanesulfonic acid <=> Sulfite. Methanesulfonic acid + Reduced FMN + Oxygen <=> FMN + Sulfite + H2O + Formaldehyde (R10206, EC 1.14.14.34, 1.14.14.5). Catalysed by FMN reductase: Entas_1449; alkanesulfonate monooxygenase: Entas_1447.
* Oxamate <=> Ammonia + Oxalate. Oxamate + H2O <=> Oxalate + Ammonia (R11617, EC 3.5.1.126). Catalysed by oxamate amidohydrolase: Entas_1505.
* 3,24-Dioxocholest-4-en-26-oyl-CoA <=> 3-Oxochol-4-en-24-oyl-CoA. 3,24-Dioxocholest-4-en-26-oyl-CoA + CoA <=> 3-Oxochol-4-en-24-oyl-CoA + Propanoyl-CoA (R13467, EC 2.3.1.16). Catalysed by acetyl-CoA acyltransferase: Entas_3055, Entas_4233.
* 3,22-Dioxochol-4-en-24-oyl-CoA <=> 3-Oxopregnene-20-carboxyl-CoA. 3,22-Dioxochol-4-en-24-oyl-CoA + CoA <=> 3-Oxopregnene-20-carboxyl-CoA + Acetyl-CoA (R13471, EC 2.3.1.16). Catalysed by acetyl-CoA acyltransferase: Entas_3055, Entas_4233.
* 3-[(3aS,4S,5R,7aS)-5-Hydroxy-7a-methyl-1-oxooctahydro-1H-inden-4-yl]-3-oxopropanoyl-CoA <=> (3aS,4S,5R,7aS)-5-Hydroxy-7a-methyl-1-oxooctahydro-1H-indene-4-carboxyl-CoA + Acetyl-CoA. 3-[(3aS,4S,5R,7aS)-5-Hydroxy-7a-methyl-1-oxooctahydro-1H-inden-4-yl]-3-oxopropanoyl-CoA + CoA <=> (3aS,4S,5R,7aS)-5-Hydroxy-7a-methyl-1-oxooctahydro-1H-indene-4-carboxyl-CoA + Acetyl-CoA (R13479, EC 2.3.1.16). Catalysed by acetyl-CoA acyltransferase: Entas_3055, Entas_4233.
* 9-Carboxy-6-methyl-3,7-dioxononanoyl-CoA <=> 7-Carboxy-4-methyl-5-oxoheptanoyl-CoA. 9-Carboxy-6-methyl-3,7-dioxononanoyl-CoA + CoA <=> 7-Carboxy-4-methyl-5-oxoheptanoyl-CoA + Acetyl-CoA (R13483, EC 2.3.1.16). Catalysed by acetyl-CoA acyltransferase: Entas_3055, Entas_4233.
* Guanidine <=> Carboxyguanidine. ATP + Guanidine + HCO3- <=> ADP + Orthophosphate + Carboxyguanidine (R13626, EC 6.3.4.26). Catalysed by urea/guanidine carboxylase: Entas_1995.
* Carboxyguanidine <=> Urea-1-carboxylate. Carboxyguanidine + H2O <=> Urea-1-carboxylate + Ammonia (R13628, EC 3.5.1.140). Catalysed by carboxyguanidine deiminase: Entas_1993; carboxyguanidine deiminase: Entas_1994.

## Other genes on the map
* Entas_3546: 4-deoxy-L-threo-5-hexosulose-uronate ketol-isomerase [K01815; EC 5.3.1.17]
* Entas_3251: ferredoxin, 2Fe-2S type, ISC system [K04755]
* Entas_3537: Cupin 2 conserved barrel domain protein [K26933; EC 4.2.99.25]

Name of this pathway: Microbial metabolism in diverse environments - Enterobacter soli
KEGG pathway eas01120

## Modules complete in this genome
* Pentose phosphate pathway (Pentose phosphate cycle) (M00004)
* Pentose phosphate pathway, oxidative phase, glucose-6P => ribulose-5P (M00006)
* Pentose phosphate pathway, non-oxidative phase, fructose-6P => ribose-5P (M00007)
* Entner-Doudoroff pathway, glucose-6P => glyceraldehyde-3P + pyruvate (M00008)
* Assimilatory sulfate reduction, sulfate => H2S (M00176)
* Homoprotocatechuate degradation, homoprotocatechuate => 2-oxohept-3-enedioate (M00533)
* Ascorbate degradation, ascorbate => D-xylulose-5P (M00550)
* Assimilatory nitrate reduction, nitrate => ammonia (M00531)
* Dissimilatory nitrate reduction, nitrate => ammonia (M00530)
* Catechol ortho-cleavage, catechol => 3-oxoadipate (M00568)
* Galacturonate degradation, bacteria, galacturonate => pyruvate + glyceraldehyde-3P (M00631)
* Phosphate acetyltransferase-acetate kinase pathway, acetyl-CoA => acetate (M00579)
* CAM (Crassulacean acid metabolism), dark (M00168)
* Phenylacetate degradation, phenylaxetate => acetyl-CoA/succinyl-CoA (M00878)

## Related pathways
* Glycolysis / Gluconeogenesis; Citrate cycle (TCA cycle); Pentose phosphate pathway; Fructose and mannose metabolism; Ascorbate and aldarate metabolism; Purine metabolism; Glycine, serine and threonine metabolism; Lysine biosynthesis; Lysine degradation; Tyrosine metabolism; Phenylalanine metabolism; Chlorocyclohexane and chlorobenzene degradation; Benzoate degradation; Fluorobenzoate degradation; Phosphonate and phosphinate metabolism; Inositol phosphate metabolism; Pyruvate metabolism; Toluene degradation; Chloroalkane and chloroalkene degradation; Naphthalene degradation; Aminobenzoate degradation; Glyoxylate and dicarboxylate metabolism; Nitrotoluene degradation; Styrene degradation; Methane metabolism; Vitamin B6 metabolism; Nicotinate and nicotinamide metabolism; Atrazine degradation; Pinene, camphor and geraniol degradation; Nitrogen metabolism; Sulfur metabolism; Caprolactam degradation
